Starch and sucrose metabolism in Mycobacterium abscessus M24
Subsystem of AGORA2 Mycobacterium abscessus M24, a genome-scale metabolic model of Mycobacterium abscessus M24, version 2.01. It holds 4 reactions and 5 genes.
Reactions are grouped by the subsystem they have in other AGORA2 strains.

- Glycogen + phosphate → D-Glucose 1-phosphate in the cytoplasm. glycogen phosphorylase, encoded by UUG_RS09990 or UUG_RS08045.
- H2O + Maltose → 2 D-glucose in the cytoplasm. Alpha-Glucosidase (EC 3.2.1.20), encoded by UUG_RS09075.
- D-Glucose 6-phosphate + UDPglucose → H+ + alpha,alpha-Trehalose 6-phosphate + UDP in the cytoplasm. alpha,alpha-trehalose-phosphate synthase (UDP-forming) (EC 2.4.1.15), encoded by UUG_RS24100.
- H2O + alpha,alpha-Trehalose 6-phosphate → phosphate + Trehalose in the cytoplasm. trehalose-phosphatase (EC 3.1.3.12), encoded by UUG_RS03245.